Cardiolipin Biosynthesis CL(a-13:0/i-15:0/i-15:0/a-13:0) (SMP0046385, PW047291)

Organism: Homo sapiens
Category: Disease

Reactions and transport:
1. NADH + Dihydroxyacetone phosphate + Hydrogen Ion => NAD + Glycerol 3-phosphate; catalyst: Glycerol-3-phosphate dehydrogenase [NAD(+)], cytoplasmic (GPD1)
2. Anteisotridecanoyl-CoA + Glycerol 3-phosphate => Coenzyme A + LPA(a-13:0/0:0); catalyst: Glycerol-3-phosphate acyltransferase 1, mitochondrial (GPAM)
3. Isopentadecanoyl-CoA + LPA(a-13:0/0:0) => Coenzyme A + PA(a-13:0/i-15:0); catalyst: 1-acyl-sn-glycerol-3-phosphate acyltransferase epsilon (AGPAT5)
4. Cytidine triphosphate + PA(a-13:0/i-15:0) => CDP-DG(a-13:0/i-15:0) + Pyrophosphate; catalyst: Phosphatidate cytidylyltransferase 2 (CDS2); EC 2.7.7.41
5. CDP-DG(a-13:0/i-15:0) + Glycerol 3-phosphate => Cytidine monophosphate + PGP(a-13:0/i-15:0); catalyst: CDP-diacylglycerol--glycerol-3-phosphate 3-phosphatidyltransferase, mitochondrial (PGS1); EC 2.7.8.5
6. Water + PGP(a-13:0/i-15:0) => PG(a-13:0/i-15:0) + Phosphate; catalyst: Phosphatidylglycerophosphatase and protein-tyrosine phosphatase 1 (PTPMT1)
7. CDP-DG(i-15:0/a-13:0) + PG(a-13:0/i-15:0) => Cytidine monophosphate + CL(a-13:0/i-15:0/i-15:0/a-13:0); catalyst: Cardiolipin synthase (CRLS1)

Linked pathways:
Glycolysis via Dihydroxyacetone phosphate

Proteins:
Phosphatidate cytidylyltransferase 2 (CDS2, O95674); Cardiolipin synthase (CRLS1, Q9UJA2); CDP-diacylglycerol--glycerol-3-phosphate 3-phosphatidyltransferase, mitochondrial (PGS1, Q32NB8); Glycerol-3-phosphate acyltransferase 1, mitochondrial (GPAM, Q9HCL2); Glycerol-3-phosphate dehydrogenase [NAD(+)], cytoplasmic (GPD1, P21695); Phosphatidylglycerophosphatase and protein-tyrosine phosphatase 1 (PTPMT1, Q8WUK0); 1-acyl-sn-glycerol-3-phosphate acyltransferase epsilon (AGPAT5, Q9NUQ2)

Metabolites:
Anteisotridecanoyl-CoA; CDP-DG(a-13:0/i-15:0); CDP-DG(i-15:0/a-13:0); CL(a-13:0/i-15:0/i-15:0/a-13:0); Coenzyme A; Cytidine monophosphate; Cytidine triphosphate; Dihydroxyacetone phosphate; Glycerol 3-phosphate; Hydrogen Ion; Isopentadecanoyl-CoA; LPA(a-13:0/0:0); NAD; NADH; PA(a-13:0/i-15:0); PG(a-13:0/i-15:0); PGP(a-13:0/i-15:0); Phosphate; Pyrophosphate; Water

Summary:
Cardiolipin (CL) is an important component of the inner mitochondrial membrane where it constitutes about 20% of the total lipid composition. It is essential for the optimal function of numerous enzymes that are involved in mitochondrial energy metabolism. (Wikipedia) Cardiolipin biosynthesis occurs mainly in the mitochondria, but there also exists an alternative synthesis route for CDP-diacylglycerol that takes place in the endoplasmic reticulum. This second route may supplement this pathway. All membrane-localized enzymes are coloured dark green in the image. First, dihydroxyacetone phosphate (or glycerone phosphate) from glycolysis is used by the cytosolic enzyme glycerol-3-phosphate dehydrogenase [NAD(+)] to synthesize sn-glycerol 3-phosphate. Second, the mitochondrial outer membrane enzyme glycerol-3-phosphate acyltransferase esterifies an acyl-group to the sn-1 position of sn-glycerol 3-phosphate to form 1-acyl-sn-glycerol 3-phosphate (lysophosphatidic acid or LPA). Third, the enzyme 1-acyl-sn-glycerol-3-phosphate acyltransferase converts LPA into phosphatidic acid (PA or 1,2-diacyl-sn-glycerol 3-phosphate) by esterifying an acyl-group to the sn-2 position of the glycerol backbone. PA is then transferred to the inner mitochondrial membrane to continue cardiolipin synthesis. Fourth, magnesium-dependent phosphatidate cytidylyltransferase catalyzes the conversion of PA into CDP-diacylglycerol. Fifth, CDP-diacylglycerol--glycerol-3-phosphate 3-phosphatidyltransferase synthesizes phosphatidylglycerophosphate (PGP). Sixth, phosphatidylglycerophosphatase and protein-tyrosine phosphatase dephosphorylates PGP to form phosphatidylglycerol (PG). Last, cardiolipin synthase catalyzes the synthesis of cardiolipin by transferring a phosphatidyl group from a second CDP-diacylglycerol to PG. It requires a divalent metal cation cofactor. Newly synthesized cardiolipins undergo remodeling, a process carried out by the enzyme tafazzin. A mutated tafazzin gene disrupts this post-synthetic remodeling and causes Barth syndrome (BTHS), an X-linked human disease (PMID: 16973164). BTHS patients seem to lack acyl specificity and consequently, many potential cardiolipin species can exist (PMID: 16226238).

References:
PMID 16678169, PMID 21173190, PMID 22409430, PMID 18238778, PMID 16460752, PMID 24549054, PMID 7772607, PMID 14702039, PMID 17974005